L-valine biosynthesis in an organism or community that the file does not name
Subsystem of azospira_genomic (mishakula-group/community_sampling), a genome-scale metabolic model of an organism or community that the file does not name. It holds 20 reactions and 7 genes.
The model file names no subsystems; reactions are grouped by the subsystem or pathway that their identifiers have in BiGG, VMH, KEGG or MetaCyc, so a group may be only a fragment of its pathway.

reaction | equation | compartment | EC | gene rule | PMID
L-Leucine:2-oxoglutarate aminotransferase | 2-Oxoglutarate0 [oryzae_c] + L-Leucine0 [oryzae_c] + 0.01 oryzae_BCTA_glu_h_oryzae_c upper bound [fraction_reaction] <=> L-Glutamate0 [oryzae_c] + 4MOP0 [oryzae_c] + 0.01 oryzae_BCTA_glu_h_oryzae_c lower bound [fraction_reaction] | several | 2.6.1.42 | oryzae_NC_016616_1_2149547_2148660 or oryzae_NC_016616_1_3579126_3580019 | -
L-Valine:2-oxoglutarate aminotransferase | 2-Oxoglutarate0 [oryzae_c] + L-Valine0 [oryzae_c] + 0.01 oryzae_BCTA_val_h_oryzae_c upper bound [fraction_reaction] <=> L-Glutamate0 [oryzae_c] + 3-Methyl-2-oxobutanoate0 [oryzae_c] + 0.01 oryzae_BCTA_val_h_oryzae_c lower bound [fraction_reaction] | several | 2.6.1.42 | oryzae_NC_016616_1_2149547_2148660 or oryzae_NC_016616_1_3579126_3580019 | -
L-Isoleucine:2-oxoglutarate aminotransferase | 2-Oxoglutarate0 [oryzae_c] + L-Isoleucine0 [oryzae_c] + 0.01 oryzae_BCTA_oryzae_c upper bound [fraction_reaction] <=> L-Glutamate0 [oryzae_c] + 3MOP0 [oryzae_c] + 0.01 oryzae_BCTA_oryzae_c lower bound [fraction_reaction] | several | 2.6.1.42 | oryzae_NC_016616_1_2149547_2148660 or oryzae_NC_016616_1_3579126_3580019 | -
(R)-2,3-Dihydroxy-3-methylbutanoate hydro-lyase | (R)-2,3-Dihydroxy-3-methylbutanoate0 [oryzae_c] + 0.01 oryzae_rxn15467_oryzae_c0_oryzae_c upper bound [fraction_reaction] => H2O0 [oryzae_c] + 3-Methyl-2-oxobutanoate0 [oryzae_c] | several | 4.2.1.9 | oryzae_NC_016616_1_1171077_1169227 | -
pyruvate:pyruvate acetaldehydetransferase (decarboxylating) | H+0 [oryzae_c] + 2 Pyruvate0 [oryzae_c] + 0.01 oryzae_rxn00003_oryzae_c0_oryzae_c lower bound [fraction_reaction] => CO20 [oryzae_c] + ALCTT0 [oryzae_c] | several | 2.2.1.6, 4.1.3.18 | (oryzae_NC_016616_1_2035088_2036740 or oryzae_NC_016616_1_3796853_3795120) and oryzae_NC_016616_1_3795099_3794611 | -
2-Acetolactate pyruvate-lyase (carboxylating) | ALCTT0 [oryzae_c] + TPP0 [oryzae_c] + 0.01 oryzae_rxn02185_oryzae_c0_oryzae_c upper bound [fraction_reaction] <=> Pyruvate0 [oryzae_c] + 2-Hydroxyethyl-ThPP0 [oryzae_c] + 0.01 oryzae_rxn02185_oryzae_c0_oryzae_c lower bound [fraction_reaction] | several | 2.2.1.6, 4.1.3.18 | (oryzae_NC_016616_1_2035088_2036740 or oryzae_NC_016616_1_3796853_3795120) and oryzae_NC_016616_1_3795099_3794611 | -
(S)-2-Aceto-2-hydroxybutanoate pyruvate-lyase (carboxylating) | 2-Hydroxyethyl-ThPP0 [oryzae_c] + 2-Oxobutyrate0 [oryzae_c] + 0.01 oryzae_rxn03194_oryzae_c0_oryzae_c upper bound [fraction_reaction] <=> TPP0 [oryzae_c] + 2-Aceto-2-hydroxybutanoate0 [oryzae_c] + 0.01 oryzae_rxn03194_oryzae_c0_oryzae_c lower bound [fraction_reaction] | several | 2.2.1.6, 4.1.3.18 | (oryzae_NC_016616_1_2035088_2036740 or oryzae_NC_016616_1_3796853_3795120) and oryzae_NC_016616_1_3795099_3794611 | -
(S)-2-Aceto-2-hydroxybutanoate:NADP+ oxidoreductase (isomerizing) | 2-Aceto-2-hydroxybutanoate0 [oryzae_c] + 0.01 oryzae_rxn03436_oryzae_c0_oryzae_c upper bound [fraction_reaction] <=> (R)-3-Hydroxy-3-methyl-2-oxopentanoate0 [oryzae_c] + 0.01 oryzae_rxn03436_oryzae_c0_oryzae_c lower bound [fraction_reaction] | several | 1.1.1.86, 1.1.1.89 | oryzae_NC_016616_1_3794578_3793565 | -
(R)-2,3-Dihydroxy-3-methylpentanoate:NADP+ oxidoreductase (isomerizing) | NADP0 [oryzae_c] + 2,3-Dihydroxy-3-methylvalerate0 [oryzae_c] + 0.01 oryzae_rxn03435_oryzae_c0_oryzae_c upper bound [fraction_reaction] <=> H+0 [oryzae_c] + NADPH0 [oryzae_c] + (R)-3-Hydroxy-3-methyl-2-oxopentanoate0 [oryzae_c] + 0.01 oryzae_rxn03435_oryzae_c0_oryzae_c lower bound [fraction_reaction] | several | 1.1.1.86, 1.1.1.89 | oryzae_NC_016616_1_3794578_3793565 | -
pyruvate:thiamin diphosphate acetaldehydetransferase (decarboxylating) | H+0 [oryzae_c] + Pyruvate0 [oryzae_c] + TPP0 [oryzae_c] + 0.01 oryzae_PDHam1hi_oryzae_c lower bound [fraction_reaction] => CO20 [oryzae_c] + 2-Hydroxyethyl-ThPP0 [oryzae_c] | several | 1.2.4.1 | (oryzae_NC_016616_1_2035088_2036740 or oryzae_NC_016616_1_3796853_3795120) and oryzae_NC_016616_1_3795099_3794611 | -
(S)-2-Acetolactate pyruvate-lyase (carboxylating) | TPP0 [oryzae_c] + (S)-2-Acetolactate0 [oryzae_c] + 0.01 oryzae_rxn15491_oryzae_c0_oryzae_c upper bound [fraction_reaction] <=> Pyruvate0 [oryzae_c] + 2-Hydroxyethyl-ThPP0 [oryzae_c] + 0.01 oryzae_rxn15491_oryzae_c0_oryzae_c lower bound [fraction_reaction] | several | 2.2.1.6, 4.1.3.18 | (oryzae_NC_016616_1_2035088_2036740 or oryzae_NC_016616_1_3796853_3795120) and oryzae_NC_016616_1_3795099_3794611 | -
pyruvate:2-oxobutanoate acetaldehydetransferase (decarboxylating) | H+0 [oryzae_c] + Pyruvate0 [oryzae_c] + 2-Oxobutyrate0 [oryzae_c] + 0.01 oryzae_rxn08043_oryzae_c0_oryzae_c upper bound [fraction_reaction] => CO20 [oryzae_c] + 2-Aceto-2-hydroxybutanoate0 [oryzae_c] | several | 2.2.1.6, 4.1.3.18 | (oryzae_NC_016616_1_2035088_2036740 or oryzae_NC_016616_1_3796853_3795120) and oryzae_NC_016616_1_3795099_3794611 | -
ketol-acid reductoisomerase (2-Acetolactate) | H+0 [oryzae_c] + NADPH0 [oryzae_c] + 2-Aceto-2-hydroxybutanoate0 [oryzae_c] + 0.01 oryzae_rxn08764_oryzae_c0_oryzae_c upper bound [fraction_reaction] <=> NADP0 [oryzae_c] + 2,3-Dihydroxy-3-methylvalerate0 [oryzae_c] + 0.01 oryzae_rxn08764_oryzae_c0_oryzae_c lower bound [fraction_reaction] | several | 1.1.1.86, 1.1.1.89 | oryzae_NC_016616_1_3794578_3793565 | -
(R)-2,3-Dihydroxy-3-methylpentanoate hydro-lyase | 2,3-Dihydroxy-3-methylvalerate0 [oryzae_c] + 0.01 oryzae_rxn03437_oryzae_c0_oryzae_c upper bound [fraction_reaction] => H2O0 [oryzae_c] + 3MOP0 [oryzae_c] | several | 4.2.1.9 | oryzae_NC_016616_1_1171077_1169227 | -
(R)-2,3-Dihydroxy-3-methylbutanoate:NADP+ oxidoreductase (isomerizing) | NADP0 [oryzae_c] + 2,3-Dihydroxy-isovalerate0 [oryzae_c] + 0.01 oryzae_rxn03068_oryzae_c0_oryzae_c upper bound [fraction_reaction] <=> H+0 [oryzae_c] + NADPH0 [oryzae_c] + 2-Oxo-3-hydroxyisovalerate0 [oryzae_c] + 0.01 oryzae_rxn03068_oryzae_c0_oryzae_c lower bound [fraction_reaction] | several | 1.1.1.86, 1.1.1.89 | oryzae_NC_016616_1_3794578_3793565 | -
(S)-2-Acetolactate methylmutase | (S)-2-Acetolactate0 [oryzae_c] + 0.01 oryzae_rxn15511_oryzae_c0_oryzae_c upper bound [fraction_reaction] <=> 2-Oxo-3-hydroxyisovalerate0 [oryzae_c] + 0.01 oryzae_rxn15511_oryzae_c0_oryzae_c lower bound [fraction_reaction] | several | 1.1.1.86, 1.1.1.89 | oryzae_NC_016616_1_3794578_3793565 | -
2,3-Dihydroxy-3-methylbutanoate:NADP+ oxidoreductase (isomerizing) | H+0 [oryzae_c] + ALCTT0 [oryzae_c] + NADPH0 [oryzae_c] + 0.01 oryzae_rxn02186_oryzae_c0_oryzae_c upper bound [fraction_reaction] => NADP0 [oryzae_c] + 2,3-Dihydroxy-isovalerate0 [oryzae_c] | several | 1.1.1.86, 1.1.1.89 | oryzae_NC_016616_1_3794578_3793565 | -
2,3-Dihydroxy-3-methylbutanoate hydro-lyase | 2,3-Dihydroxy-isovalerate0 [oryzae_c] + 0.01 oryzae_rxn00898_oryzae_c0_oryzae_c upper bound [fraction_reaction] => H2O0 [oryzae_c] + 3-Methyl-2-oxobutanoate0 [oryzae_c] | several | 4.2.1.9 | oryzae_NC_016616_1_1171077_1169227 | -
(R)-2,3-Dihydroxy-3-methylbutanoate:NADP+ oxidoreductase (isomerizing) | NADP0 [oryzae_c] + (R)-2,3-Dihydroxy-3-methylbutanoate0 [oryzae_c] + 0.01 oryzae_rxn15466_oryzae_c0_oryzae_c upper bound [fraction_reaction] <=> H+0 [oryzae_c] + NADPH0 [oryzae_c] + (S)-2-Acetolactate0 [oryzae_c] + 0.01 oryzae_rxn15466_oryzae_c0_oryzae_c lower bound [fraction_reaction] | several | 1.1.1.86, 1.1.1.89 | oryzae_NC_016616_1_3794578_3793565 | -
pyruvate:pyruvate acetaldehydetransferase (decarboxylating) | H+0 [oryzae_c] + 2 Pyruvate0 [oryzae_c] + 0.01 oryzae_rxn15021_oryzae_c0_oryzae_c lower bound [fraction_reaction] => CO20 [oryzae_c] + (S)-2-Acetolactate0 [oryzae_c] | several | 2.2.1.6, 4.1.3.18 | (oryzae_NC_016616_1_2035088_2036740 or oryzae_NC_016616_1_3796853_3795120) and oryzae_NC_016616_1_3795099_3794611 | -